One subsystem of AGORA2 Staphylococcus epidermidis NIH05005, a genome-scale metabolic model of Staphylococcus epidermidis NIH05005, version 2.01: 13 reactions and 15 genes.

reaction | equation | compartment | EC | gene rule | PMID
ATP:2-deoxy-5-hydroxymethylcytidine-5-diphosphate phosphotransferase | 2-Deoxy-5-hydroxymethylcytidine-5-diphosphate + ATP <=> 2-Deoxy-5-hydroxymethylcytidine-5-triphosphate + ADP | cytosol | - | ndk [WP_001831235.1] | -
dCTP aminohydrolase (dUMP-forming) | dCTP + 2 H2O => dUMP + Ammonium + Diphosphate | cytosol | - | HMPREF9974_RS08690 or cdd [WP_001830967.1] | -
Deoxycytidine Deaminase | Deoxycytidine + H2O + H+ => Deoxyuridine + Ammonium | cytosol | 3.5.4.5 | (cdd [WP_001830967.1] or HMPREF9974_RS08690) or HMPREF9974_RS10180 | -
Dihydropyrimidinase (5, 6-Dihydrouracil) | 5,6-dihydrouracil + H2O => N-carbamoyl-beta-alaninate + H+ | cytosol | 3.5.2.2 | HMPREF9974_RS00680 or HMPREF9974_RS04315 | -
DUTP Diphosphatase | dUTP + H2O => dUMP + H+ + Diphosphate | cytosol | 3.6.1.-, 3.6.1.23, 3.6.1.9 | EQW00_RS10365 [WP_001832082.1] or HMPREF9974_RS11645 | -
5, 6-Dihydrouracil:NAD+ Oxidoreductase | 5,6-dihydrouracil + NAD+ => H+ + NADH + uracil | cytosol | 1.3.1.1 | HMPREF9974_RS09580 or EQW00_RS07430 [WP_001831297.1] | -
Pyrimidine-Nucleoside Phosphorylase (Uracil) | phosphate + Uridine <=> alpha-D-Ribose 1-phosphate + uracil | cytosol | 2.4.2.2, 2.4.2.3 | WP_002487880.1 or HMPREF9974_RS02770 | -
pyrimidine nucleoside phosphorylase cytosine | cytosine + alpha-D-Ribose 1-phosphate <=> Cytidine + phosphate | cytosol | 2.4.2.2 | WP_002487880.1 or HMPREF9974_RS02770 | -
Cytidine Deaminase | Cytidine + H2O + H+ => Ammonium + Uridine | cytosol | 3.5.4.5 | (HMPREF9974_RS08690 or cdd [WP_001830967.1]) or HMPREF9974_RS10180 | -
5, 6-Dihydrothymine:NAD+ Oxidoreductase | H+ + NADH + Thymine => 5,6-dihydrothymine + NAD+ | cytosol | 1.3.1.1 | EQW00_RS07430 [WP_001831297.1] or HMPREF9974_RS09580 | -
Dihydropyrimidinase (Dihydrothymine) | 5,6-dihydrothymine + H2O => 3-Ureidoisobutyrate + H+ | cytosol | 3.5.2.2 | HMPREF9974_RS04315 or HMPREF9974_RS00680 | -
ATP:Deoxycitidine 5-Phosphotransferase | ATP + Deoxycytidine => ADP + dCMP + H+ | cytosol | 2.7.1.74 | EQW00_RS11010 [WP_001832291.1] | -
dCMP deaminase irreversible | dCMP + H2O + H+ => dUMP + Ammonium | cytosol | - | EQW00_RS06305 [WP_001831274.1] or HMPREF9974_RS08590 | -

Genes: ndk, HMPREF9974_RS08690, cdd, HMPREF9974_RS10180, EQW00_RS06305, HMPREF9974_RS08590, HMPREF9974_RS00680, HMPREF9974_RS04315, EQW00_RS10365, HMPREF9974_RS11645, WP_002487880.1, HMPREF9974_RS02770, HMPREF9974_RS09580, EQW00_RS07430, EQW00_RS11010

Subsystem: Pyrimidine catabolism